Gut microbiome atlas model msp_0010: Chlorocyclohexane and chlorobenzene degradation
Organism: Bacteroides fragilis 1 (metagenomic species pangenome msp_0010)
3 reactions.
The model file names no subsystems; reactions are grouped by the subsystem or pathway that their identifiers have in BiGG, VMH, KEGG or MetaCyc, so a group may be only a fragment of its pathway.

1. 2,5-dichloro-2,5-cyclohexadiene-1,4-diol:NAD+ oxidoreductase, EC 1.3.1.-
   NAD + 2,5-Dichloro-2,5-cyclohexadiene-1,4-diol → NADH + H+ + 2,5-Dichlorohydroquinone  (cytosol)

2. Chloroacetic acid halidohydrolase, EC 3.8.1.2, 3.8.1.3
   H2O + Chloroacetic acid ⇌ H+ + Cl- + Glycolate  (cytosol)

3. rxn03691, EC 5.5.1.1
   H+ + 3-Chloro-cis,cis-muconate ⇌ CO2 + Cl- + Protoanemonin  (cytosol)